Pathway: Fatty acid biosynthesis - Klebsiella oxytoca CAV1374
KEGG pathway koc00061
Organism: Klebsiella oxytoca CAV1374 (Prokaryotes > Bacteria > Enterobacteria > Klebsiella)
The steps and any description are KEGG's general ones. This genome's genes are matched to them by orthology.
Class: Metabolism > Lipid metabolism

Fatty acid biosynthesis, elongation (module M00083, complete in this genome):
(1) Acetyl-[acyl-carrier protein] + Malonyl-[acyl-carrier protein] => Acetoacetyl-[acp]. Acetyl-[acyl-carrier protein] + Malonyl-[acyl-carrier protein] <=> Acetoacetyl-[acp] + CO2 + Acyl-carrier protein (R04355, EC 2.3.1.179, 2.3.1.41). Catalysed by 3-oxoacyl-[acyl-carrier-protein] synthase I: AB185_15510; 3-oxoacyl-[acyl-carrier-protein] synthase II: AB185_05655, AB185_13025, AB185_24825.
(2) Acetoacetyl-[acp] <=> (3R)-3-Hydroxybutanoyl-[acyl-carrier protein]. (3R)-3-Hydroxybutanoyl-[acyl-carrier protein] + NADP+ <=> Acetoacetyl-[acp] + NADPH + H+ (R04533, EC 1.1.1.100). Catalysed by 3-oxoacyl-[acyl-carrier protein] reductase: AB185_05640, AB185_13040, fabG (AB185_24835), AB185_11890, AB185_20925, AB185_25685.
(3) (3R)-3-Hydroxybutanoyl-[acyl-carrier protein] <=> But-2-enoyl-[acyl-carrier protein]. (3R)-3-Hydroxybutanoyl-[acyl-carrier protein] <=> But-2-enoyl-[acyl-carrier protein] + H2O (R04428, EC 4.2.1.59). Catalysed by 3-hydroxyacyl-[acyl-carrier protein] dehydratase / trans-2-decenoyl-[acyl-carrier protein] isomerase: AB185_25925; 3-hydroxyacyl-[acyl-carrier-protein] dehydratase: AB185_30945.
(4) But-2-enoyl-[acyl-carrier protein] <=> Butyryl-[acp]. Butyryl-[acp] + NAD+ <=> But-2-enoyl-[acyl-carrier protein] + NADH + H+ (R04429, EC 1.3.1.9). Catalysed by enoyl-[acyl-carrier protein] reductase I: AB185_23720; enoyl-[acyl-carrier protein] reductase II: AB185_23105. Alternatively: Butyryl-[acp] + NADP+ <=> But-2-enoyl-[acyl-carrier protein] + NADPH + H+ (R04430, EC 1.3.1.10). Catalysed by enoyl-[acyl-carrier protein] reductase I: AB185_23720.
(5) Butyryl-[acp] + Malonyl-[acyl-carrier protein] => 3-Oxohexanoyl-[acp]. Butyryl-[acp] + Malonyl-[acyl-carrier protein] <=> 3-Oxohexanoyl-[acp] + CO2 + Acyl-carrier protein (R04952, EC 2.3.1.179, 2.3.1.41). Catalysed by 3-oxoacyl-[acyl-carrier-protein] synthase I: AB185_15510; 3-oxoacyl-[acyl-carrier-protein] synthase II: AB185_05655, AB185_13025, AB185_24825.
(6) 3-Oxohexanoyl-[acp] <=> (3R)-3-Hydroxyhexanoyl-[acyl-carrier protein]. (3R)-3-Hydroxyhexanoyl-[acyl-carrier protein] + NADP+ <=> 3-Oxohexanoyl-[acp] + NADPH + H+ (R04953, EC 1.1.1.100). Catalysed by 3-oxoacyl-[acyl-carrier protein] reductase: AB185_05640, AB185_13040, fabG, AB185_11890, AB185_20925, AB185_25685.
(7) (3R)-3-Hydroxyhexanoyl-[acyl-carrier protein] <=> trans-Hex-2-enoyl-[acp]. (3R)-3-Hydroxyhexanoyl-[acyl-carrier protein] <=> trans-Hex-2-enoyl-[acp] + H2O (R04954, EC 4.2.1.59). Catalysed by 3-hydroxyacyl-[acyl-carrier protein] dehydratase / trans-2-decenoyl-[acyl-carrier protein] isomerase: AB185_25925; 3-hydroxyacyl-[acyl-carrier-protein] dehydratase: AB185_30945.
(8) trans-Hex-2-enoyl-[acp] <=> Hexanoyl-[acp]. Hexanoyl-[acp] + NAD+ <=> trans-Hex-2-enoyl-[acp] + NADH + H+ (R04955, EC 1.3.1.9). Catalysed by enoyl-[acyl-carrier protein] reductase I: AB185_23720; enoyl-[acyl-carrier protein] reductase II: AB185_23105. Alternatively: Hexanoyl-[acp] + NADP+ <=> trans-Hex-2-enoyl-[acp] + NADPH + H+ (R04956, EC 1.3.1.10). Catalysed by enoyl-[acyl-carrier protein] reductase I: AB185_23720.
(9) Hexanoyl-[acp] + Malonyl-[acyl-carrier protein] => 3-Oxooctanoyl-[acp]. Hexanoyl-[acp] + Malonyl-[acyl-carrier protein] <=> 3-Oxooctanoyl-[acp] + CO2 + Acyl-carrier protein (R04957, EC 2.3.1.179, 2.3.1.41). Catalysed by 3-oxoacyl-[acyl-carrier-protein] synthase I: AB185_15510; 3-oxoacyl-[acyl-carrier-protein] synthase II: AB185_05655, AB185_13025, AB185_24825.
(10) 3-Oxooctanoyl-[acp] <=> (3R)-3-Hydroxyoctanoyl-[acyl-carrier protein]. (3R)-3-Hydroxyoctanoyl-[acyl-carrier protein] + NADP+ <=> 3-Oxooctanoyl-[acp] + NADPH + H+ (R04536, EC 1.1.1.100). Catalysed by 3-oxoacyl-[acyl-carrier protein] reductase: AB185_05640, AB185_13040, fabG, AB185_11890, AB185_20925, AB185_25685.
(11) (3R)-3-Hydroxyoctanoyl-[acyl-carrier protein] <=> trans-Oct-2-enoyl-[acp]. (3R)-3-Hydroxyoctanoyl-[acyl-carrier protein] <=> trans-Oct-2-enoyl-[acp] + H2O (R04537, EC 4.2.1.59). Catalysed by 3-hydroxyacyl-[acyl-carrier protein] dehydratase / trans-2-decenoyl-[acyl-carrier protein] isomerase: AB185_25925; 3-hydroxyacyl-[acyl-carrier-protein] dehydratase: AB185_30945.
(12) trans-Oct-2-enoyl-[acp] <=> Octanoyl-[acp]. Octanoyl-[acp] + NAD+ <=> trans-Oct-2-enoyl-[acp] + NADH + H+ (R04958, EC 1.3.1.9). Catalysed by enoyl-[acyl-carrier protein] reductase I: AB185_23720; enoyl-[acyl-carrier protein] reductase II: AB185_23105. Alternatively: Octanoyl-[acp] + NADP+ <=> trans-Oct-2-enoyl-[acp] + NADPH + H+ (R04959, EC 1.3.1.10). Catalysed by enoyl-[acyl-carrier protein] reductase I: AB185_23720.
(13) Octanoyl-[acp] + Malonyl-[acyl-carrier protein] => 3-Oxodecanoyl-[acp]. Octanoyl-[acp] + Malonyl-[acyl-carrier protein] <=> 3-Oxodecanoyl-[acp] + CO2 + Acyl-carrier protein (R04960, EC 2.3.1.179, 2.3.1.41). Catalysed by 3-oxoacyl-[acyl-carrier-protein] synthase I: AB185_15510; 3-oxoacyl-[acyl-carrier-protein] synthase II: AB185_05655, AB185_13025, AB185_24825.
(14) 3-Oxodecanoyl-[acp] <=> (3R)-3-Hydroxydecanoyl-[acyl-carrier protein]. (3R)-3-Hydroxydecanoyl-[acyl-carrier protein] + NADP+ <=> 3-Oxodecanoyl-[acp] + NADPH (R04534, EC 1.1.1.100). Catalysed by 3-oxoacyl-[acyl-carrier protein] reductase: AB185_05640, AB185_13040, fabG, AB185_11890, AB185_20925, AB185_25685.
(15) (3R)-3-Hydroxydecanoyl-[acyl-carrier protein] <=> trans-Dec-2-enoyl-[acp]. (3R)-3-Hydroxydecanoyl-[acyl-carrier protein] <=> trans-Dec-2-enoyl-[acp] + H2O (R04535, EC 4.2.1.59). Catalysed by 3-hydroxyacyl-[acyl-carrier protein] dehydratase / trans-2-decenoyl-[acyl-carrier protein] isomerase: AB185_25925; 3-hydroxyacyl-[acyl-carrier-protein] dehydratase: AB185_30945.
(16) trans-Dec-2-enoyl-[acp] <=> Decanoyl-[acp]. Decanoyl-[acp] + NAD+ <=> trans-Dec-2-enoyl-[acp] + NADH + H+ (R04961, EC 1.3.1.9). Catalysed by enoyl-[acyl-carrier protein] reductase I: AB185_23720; enoyl-[acyl-carrier protein] reductase II: AB185_23105. Alternatively: Decanoyl-[acp] + NADP+ <=> trans-Dec-2-enoyl-[acp] + NADPH + H+ (R04962, EC 1.3.1.10). Catalysed by enoyl-[acyl-carrier protein] reductase I: AB185_23720.
(17) Decanoyl-[acp] + Malonyl-[acyl-carrier protein] => 3-Oxododecanoyl-[acp]. Decanoyl-[acp] + Malonyl-[acyl-carrier protein] <=> 3-Oxododecanoyl-[acp] + CO2 + Acyl-carrier protein (R04963, EC 2.3.1.179, 2.3.1.41). Catalysed by 3-oxoacyl-[acyl-carrier-protein] synthase I: AB185_15510; 3-oxoacyl-[acyl-carrier-protein] synthase II: AB185_05655, AB185_13025, AB185_24825.
(18) 3-Oxododecanoyl-[acp] <=> (3R)-3-Hydroxydodecanoyl-[acyl-carrier protein]. (3R)-3-Hydroxydodecanoyl-[acyl-carrier protein] + NADP+ <=> 3-Oxododecanoyl-[acp] + NADPH + H+ (R04964, EC 1.1.1.100). Catalysed by 3-oxoacyl-[acyl-carrier protein] reductase: AB185_05640, AB185_13040, fabG, AB185_11890, AB185_20925, AB185_25685.
(19) (3R)-3-Hydroxydodecanoyl-[acyl-carrier protein] <=> trans-Dodec-2-enoyl-[acp]. (3R)-3-Hydroxydodecanoyl-[acyl-carrier protein] <=> trans-Dodec-2-enoyl-[acp] + H2O (R04965, EC 4.2.1.59). Catalysed by 3-hydroxyacyl-[acyl-carrier protein] dehydratase / trans-2-decenoyl-[acyl-carrier protein] isomerase: AB185_25925; 3-hydroxyacyl-[acyl-carrier-protein] dehydratase: AB185_30945.
(20) trans-Dodec-2-enoyl-[acp] <=> Dodecanoyl-[acyl-carrier protein]. Dodecanoyl-[acyl-carrier protein] + NAD+ <=> trans-Dodec-2-enoyl-[acp] + NADH + H+ (R04724, EC 1.3.1.9). Catalysed by enoyl-[acyl-carrier protein] reductase I: AB185_23720; enoyl-[acyl-carrier protein] reductase II: AB185_23105. Alternatively: Dodecanoyl-[acyl-carrier protein] + NADP+ <=> trans-Dodec-2-enoyl-[acp] + NADPH + H+ (R04725, EC 1.3.1.10). Catalysed by enoyl-[acyl-carrier protein] reductase I: AB185_23720.
(21) Dodecanoyl-[acyl-carrier protein] + Malonyl-[acyl-carrier protein] => 3-Oxotetradecanoyl-[acp]. Dodecanoyl-[acyl-carrier protein] + Malonyl-[acyl-carrier protein] <=> 3-Oxotetradecanoyl-[acp] + CO2 + Acyl-carrier protein (R04726, EC 2.3.1.179, 2.3.1.41). Catalysed by 3-oxoacyl-[acyl-carrier-protein] synthase I: AB185_15510; 3-oxoacyl-[acyl-carrier-protein] synthase II: AB185_05655, AB185_13025, AB185_24825.
(22) 3-Oxotetradecanoyl-[acp] <=> (3R)-3-Hydroxytetradecanoyl-[acyl-carrier protein]. (3R)-3-Hydroxytetradecanoyl-[acyl-carrier protein] + NADP+ <=> 3-Oxotetradecanoyl-[acp] + NADPH + H+ (R04566, EC 1.1.1.100). Catalysed by 3-oxoacyl-[acyl-carrier protein] reductase: AB185_05640, AB185_13040, fabG, AB185_11890, AB185_20925, AB185_25685.
(23) (3R)-3-Hydroxytetradecanoyl-[acyl-carrier protein] <=> trans-Tetradec-2-enoyl-[acp]. (3R)-3-Hydroxytetradecanoyl-[acyl-carrier protein] <=> trans-Tetradec-2-enoyl-[acp] + H2O (R04568, EC 4.2.1.59). Catalysed by 3-hydroxyacyl-[acyl-carrier protein] dehydratase / trans-2-decenoyl-[acyl-carrier protein] isomerase: AB185_25925; 3-hydroxyacyl-[acyl-carrier-protein] dehydratase: AB185_30945.
(24) trans-Tetradec-2-enoyl-[acp] <=> Tetradecanoyl-[acp]. Tetradecanoyl-[acp] + NAD+ <=> trans-Tetradec-2-enoyl-[acp] + NADH + H+ (R04966, EC 1.3.1.9). Catalysed by enoyl-[acyl-carrier protein] reductase I: AB185_23720; enoyl-[acyl-carrier protein] reductase II: AB185_23105. Alternatively: Tetradecanoyl-[acp] + NADP+ <=> trans-Tetradec-2-enoyl-[acp] + NADPH + H+ (R04967, EC 1.3.1.10). Catalysed by enoyl-[acyl-carrier protein] reductase I: AB185_23720.
(25) Tetradecanoyl-[acp] + Malonyl-[acyl-carrier protein] => 3-Oxohexadecanoyl-[acp]. Tetradecanoyl-[acp] + Malonyl-[acyl-carrier protein] <=> 3-Oxohexadecanoyl-[acp] + CO2 + Acyl-carrier protein (R04968, EC 2.3.1.179, 2.3.1.41). Catalysed by 3-oxoacyl-[acyl-carrier-protein] synthase I: AB185_15510; 3-oxoacyl-[acyl-carrier-protein] synthase II: AB185_05655, AB185_13025, AB185_24825.
(26) 3-Oxohexadecanoyl-[acp] <=> (3R)-3-Hydroxypalmitoyl-[acyl-carrier protein]. (3R)-3-Hydroxypalmitoyl-[acyl-carrier protein] + NADP+ <=> 3-Oxohexadecanoyl-[acp] + NADPH + H+ (R04543, EC 1.1.1.100). Catalysed by 3-oxoacyl-[acyl-carrier protein] reductase: AB185_05640, AB185_13040, fabG, AB185_11890, AB185_20925, AB185_25685.
(27) (3R)-3-Hydroxypalmitoyl-[acyl-carrier protein] <=> trans-Hexadec-2-enoyl-[acp]. (3R)-3-Hydroxypalmitoyl-[acyl-carrier protein] <=> trans-Hexadec-2-enoyl-[acp] + H2O (R04544, EC 4.2.1.59). Catalysed by 3-hydroxyacyl-[acyl-carrier protein] dehydratase / trans-2-decenoyl-[acyl-carrier protein] isomerase: AB185_25925; 3-hydroxyacyl-[acyl-carrier-protein] dehydratase: AB185_30945.
(28) trans-Hexadec-2-enoyl-[acp] <=> Hexadecanoyl-[acp]. Hexadecanoyl-[acp] + NAD+ <=> trans-Hexadec-2-enoyl-[acp] + NADH + H+ (R04969, EC 1.3.1.9). Catalysed by enoyl-[acyl-carrier protein] reductase I: AB185_23720; enoyl-[acyl-carrier protein] reductase II: AB185_23105. Alternatively: Hexadecanoyl-[acp] + NADP+ <=> trans-Hexadec-2-enoyl-[acp] + NADPH + H+ (R04970, EC 1.3.1.10). Catalysed by enoyl-[acyl-carrier protein] reductase I: AB185_23720.

Fatty acid biosynthesis, initiation (module M00082, complete in this genome):
(1) Acetyl-CoA <=> Malonyl-CoA. ATP + Acetyl-CoA + HCO3- <=> ADP + Orthophosphate + Malonyl-CoA (R00742, EC 6.4.1.2). Catalysed by acetyl-CoA carboxylase, biotin carboxylase subunit: AB185_09665; acetyl-CoA carboxylase carboxyl transferase subunit alpha: AB185_30920; acetyl-CoA carboxylase carboxyl transferase subunit beta: AB185_15545; acetyl-CoA carboxylase biotin carboxyl carrier protein: AB185_09670.
(2) Malonyl-CoA => Malonyl-[acyl-carrier protein]. Malonyl-CoA + Acyl-carrier protein <=> CoA + Malonyl-[acyl-carrier protein] (R01626, EC 2.3.1.39). Catalysed by [acyl-carrier-protein] S-malonyltransferase: AB185_24840.
(3) From the substrate of step 1: Acetyl-CoA => Acetyl-[acyl-carrier protein]. Reaction R01624. No gene is listed for this step.
(4) Acetyl-[acyl-carrier protein] + Malonyl-[acyl-carrier protein] => Acetoacetyl-[acp]. Reaction R04355 (AB185_15510, AB185_05655, AB185_13025, AB185_24825), as in step 1 of module M00083.
Alternative to steps 3-4: Acetyl-CoA + Malonyl-[acyl-carrier protein] => Acetoacetyl-[acp]. Acetyl-CoA + Malonyl-[acyl-carrier protein] <=> Acetoacetyl-[acp] + CoA + CO2 (R10707, EC 2.3.1.180). Catalysed by 3-oxoacyl-[acyl-carrier-protein] synthase III: AB185_24845.

Further reactions:
Hexadecanoic acid => Palmitoyl-CoA. ATP + Hexadecanoic acid + CoA <=> AMP + Palmitoyl-CoA + Diphosphate (R01280, EC 6.2.1.3). Catalysed by long-chain-fatty-acid---CoA ligase: AB185_18285, AB185_11900.
Acyl-[acyl-carrier protein] + Malonyl-[acyl-carrier protein] => 3-Oxoacyl-[acyl-carrier protein]. Acyl-[acyl-carrier protein] + Malonyl-[acyl-carrier protein] <=> 3-Oxoacyl-[acyl-carrier protein] + CO2 + Acyl-carrier protein (R02768, EC 2.3.1.179, 2.3.1.41). Catalysed by 3-oxoacyl-[acyl-carrier-protein] synthase I: AB185_15510; 3-oxoacyl-[acyl-carrier-protein] synthase II: AB185_05655, AB185_13025, AB185_24825.
3-Oxoacyl-[acyl-carrier protein] <=> (3R)-3-Hydroxyacyl-[acyl-carrier protein]. (3R)-3-Hydroxyacyl-[acyl-carrier protein] + NADP+ <=> 3-Oxoacyl-[acyl-carrier protein] + NADPH + H+ (R02767, EC 1.1.1.100). Catalysed by 3-oxoacyl-[acyl-carrier protein] reductase: AB185_05640, AB185_13040, fabG, AB185_11890, AB185_20925, AB185_25685.
(3R)-3-Hydroxyacyl-[acyl-carrier protein] <=> trans-2,3-Dehydroacyl-[acyl-carrier protein]. (3R)-3-Hydroxyacyl-[acyl-carrier protein] <=> trans-2,3-Dehydroacyl-[acyl-carrier protein] + H2O (R10208, EC 4.2.1.59). Catalysed by 3-hydroxyacyl-[acyl-carrier protein] dehydratase / trans-2-decenoyl-[acyl-carrier protein] isomerase: AB185_25925; 3-hydroxyacyl-[acyl-carrier-protein] dehydratase: AB185_30945.
trans-2,3-Dehydroacyl-[acyl-carrier protein] <=> Acyl-[acyl-carrier protein]. Acyl-[acyl-carrier protein] + NAD+ <=> trans-2,3-Dehydroacyl-[acyl-carrier protein] + NADH + H+ (R01403, EC 1.3.1.9). Catalysed by enoyl-[acyl-carrier protein] reductase I: AB185_23720; enoyl-[acyl-carrier protein] reductase II: AB185_23105.
trans-2,3-Dehydroacyl-[acyl-carrier protein] <=> Acyl-[acyl-carrier protein]. Acyl-[acyl-carrier protein] + NADP+ <=> trans-2,3-Dehydroacyl-[acyl-carrier protein] + NADPH + H+ (R01404, EC 1.3.1.10). Catalysed by enoyl-[acyl-carrier protein] reductase I: AB185_23720.
Hexadecanoyl-[acp] + Malonyl-[acyl-carrier protein] => 3-Oxostearoyl-[acp]. Hexadecanoyl-[acp] + Malonyl-[acyl-carrier protein] <=> 3-Oxostearoyl-[acp] + Acyl-carrier protein + CO2 (R07762, EC 2.3.1.179, 2.3.1.41). Catalysed by 3-oxoacyl-[acyl-carrier-protein] synthase I: AB185_15510; 3-oxoacyl-[acyl-carrier-protein] synthase II: AB185_05655, AB185_13025, AB185_24825.
3-Oxostearoyl-[acp] <=> (3R)-3-Hydroxyoctadecanoyl-[acyl-carrier protein]. 3-Oxostearoyl-[acp] + NADPH + H+ <=> (3R)-3-Hydroxyoctadecanoyl-[acyl-carrier protein] + NADP+ (R07763, EC 1.1.1.100). Catalysed by 3-oxoacyl-[acyl-carrier protein] reductase: AB185_05640, AB185_13040, fabG, AB185_11890, AB185_20925, AB185_25685.
(3R)-3-Hydroxyoctadecanoyl-[acyl-carrier protein] <=> (2E)-Octadecenoyl-[acp]. (3R)-3-Hydroxyoctadecanoyl-[acyl-carrier protein] <=> (2E)-Octadecenoyl-[acp] + H2O (R07764, EC 2.3.1.-, 4.2.1.-). Catalysed by 3-hydroxyacyl-[acyl-carrier-protein] dehydratase: AB185_30945.
(2E)-Octadecenoyl-[acp] <=> Octadecanoyl-[acyl-carrier protein]. (2E)-Octadecenoyl-[acp] + NADH + H+ <=> Octadecanoyl-[acyl-carrier protein] + NAD+ (R07765, EC 1.3.1.9). Catalysed by enoyl-[acyl-carrier protein] reductase I: AB185_23720; enoyl-[acyl-carrier protein] reductase II: AB185_23105.
trans-Dec-2-enoyl-[acp] <=> cis-Dec-3-enoyl-[acp] (R07639, EC 5.3.3.14). Catalysed by 3-hydroxyacyl-[acyl-carrier protein] dehydratase / trans-2-decenoyl-[acyl-carrier protein] isomerase: AB185_25925.
Long-chain fatty acid => Long-chain acyl-CoA. ATP + Long-chain fatty acid + CoA <=> AMP + Diphosphate + Long-chain acyl-CoA (R00390, EC 6.2.1.3). Catalysed by long-chain-fatty-acid---CoA ligase: AB185_18285, AB185_11900.

Other genes on the map:
AB185_05645: acyl carrier protein [K02078]
AB185_13035: acyl carrier protein [K02078]
AB185_24830: acyl carrier protein [K02078]

Modules complete in this genome:
beta-Oxidation, acyl-CoA synthesis (M00086)
Fatty acid biosynthesis, initiation (M00082)
Fatty acid biosynthesis, elongation (M00083)
